Glycerophospholipid metabolism in Methanococcus vannielii (strain SB / ATCC 35089 / DSM 1224)
Subsystem of Path2Models BMID000000140607, a genome-scale metabolic model of Methanococcus vannielii (strain SB / ATCC 35089 / DSM 1224). It holds 6 reactions and 6 genes.
The model assigns no subsystems; reactions are grouped by the KEGG pathway of their KEGG reaction, so a group may be only a fragment of its pathway. Arrows are two-way because the pipeline did not curate directions.

reaction | equation | compartment | EC | gene rule | PMID
MNXR58187_i: CDP-diacylglycerol:L-serine 3-phosphatidyltransferase | H(+) + CMP + 3-sn-phosphatidyl-L-serine <-> a CDP-diacylglycerol + L-serine | intracellular | 2.7.8.8 | pssA [Mevan_0491] or MetaCyc_GI04_496_MONOMER | -
MNXR56093_i: Phosphatidylglycerophosphate phosphohydrolase | H2O + 3-(3-sn-phosphatidyl)-sn-glycerol 1-phosphate <-> sn-glycerol 3-phosphate(2-) + phosphate | intracellular | 3.1.3.27 | MetaCyc_GI04_925_MONOMER | -
MNXR6571_i: sn-Glycerol-1-phosphate:NADP 2-oxidoreductase | H(+) + NADPH + glycerone phosphate <-> sn-glycerol 1-phosphate(2-) + NADP(+) | intracellular | 1.1.1.261 | MetaCyc_GI04_1283_MONOMER | -
MNXR57044_i: Geranylgeranyl diphosphate:sn-glyceryl phosphate geranylgeranyltransferase | diphosphate(3-) + sn-3-O-(geranylgeranyl)glycerol 1-phosphate(2-) <-> sn-glycerol 1-phosphate(2-) + Geranylgeranyl diphosphate | intracellular | 2.5.1.41 | MetaCyc_GI04_1254_MONOMER | -
MNXR57045_i: Geranylgeranyl diphosphate:sn-3-O-(geranylgeranyl)glycerol 1-phosphate geranylgeranyltransferase | Geranylgeranyl diphosphate + sn-3-O-(geranylgeranyl)glycerol 1-phosphate(2-) <-> diphosphate(3-) + 2,3-bis-O-(geranylgeranyl)glycerol 1-phosphate(2-) | intracellular | 2.5.1.42 | MetaCyc_GI04_999_MONOMER | -
MNXR1091_i: CTP:2,3-bis-O-(geranylgeranyl)-sn-glycerol-1-phosphate cytidylyltransferase | H(+) + diphosphate(3-) + CDP-2,3-bis-O-(geranylgeranyl)-sn-glycerol <-> H(+) + 2,3-bis-O-(geranylgeranyl)glycerol 1-phosphate(2-) + CTP(3-) | intracellular | 2.7.7.67 | - | -

Genes: pssA, MetaCyc_GI04_496_MONOMER, MetaCyc_GI04_999_MONOMER, MetaCyc_GI04_925_MONOMER, MetaCyc_GI04_1283_MONOMER, MetaCyc_GI04_1254_MONOMER